One subsystem of 1953131.0 (lanl/friendlyNets), a genome-scale metabolic model of Armatimonadetes bacterium UBA1398: 36 reactions and 25 genes.
The model file names no subsystems; reactions are grouped by the subsystem or pathway that their identifiers have in BiGG, VMH, KEGG or MetaCyc, so a group may be only a fragment of its pathway.

reaction | equation | compartment | EC | gene rule | PMID
ATP:CMP phosphotransferase | ATP + CMP + H+ ⇌ ADP + CDP | cytosol | 2.7.4.14, 2.7.4.25 | MCX8053010.1 | -
ATP:CDP phosphotransferase | ATP + CDP ⇌ ADP + CTP | cytosol | 2.7.4.6 | MCX8053406.1 | -
CTP diphosphohydrolase (diphosphate-forming) | H2O + CTP → PPi + CMP + 2 H+ | cytosol | 3.6.1.-, 3.6.1.65, 3.6.1.8 | MCX8053220.1 | -
2'-Deoxycytidine diphosphate:oxidized-thioredoxin 2'-oxidoreductase | CDP + trdrd → H2O + dCDP + trdox | cytosol | 1.17.4.1 | - | -
ATP:dCDP phosphotransferase | dCDP + ATP ⇌ dCTP + ADP | cytosol | 2.7.4.6 | MCX8053406.1 | -
ATP:dCMP phosphotransferase | dCMP + ATP + H+ ⇌ ADP + dCDP | cytosol | 2.7.4.14, 2.7.4.25 | MCX8053010.1 | -
NADPH:oxidized-thioredoxin oxidoreductase | NADPH + H+ + trdox ⇌ NADP + trdrd | cytosol | 1.6.4.5, 1.8.1.9 | MCX8052776.1 or MCX8053613.1 or MCX8052198.1 | -
ATP:2'-deoxy-5-hydroxymethylcytidine-5'-diphosphate phosphotransferase | 2'-Deoxy-5-hydroxymethylcytidine-5'-diphosphate + ATP → 2'-Deoxy-5-hydroxymethylcytidine-5'-triphosphate + ADP | cytosol | 2.7.4.6 | MCX8053406.1 | -
2'-Deoxycytidine 5'-monophosphate phosphohydrolase | H2O + dCMP → Deoxycytidine + Phosphate | cytosol | 3.1.3.-, 3.1.3.5 | MCX8052737.1 or MCX8052914.1 or MCX8052334.1 | -
dCMP aminohydrolase | H2O + H+ + dCMP → dUMP + NH3 | cytosol | 3.5.4.12 | MCX8053195.1 | -
ATP:dUMP phosphotransferase | ATP + H+ + dUMP ⇌ ADP + dUDP | cytosol | 2.7.4.4, 2.7.4.9 | MCX8052865.1 | -
ATP:dUDP phosphotransferase | dUDP + ATP ⇌ dUTP + ADP | cytosol | 2.7.4.6 | MCX8053406.1 | -
2'-Deoxyuridine 5'-monophosphate phosphohydrolase | H2O + dUMP → Deoxyuridine + Phosphate | cytosol | 3.1.3.5 | MCX8052737.1 or MCX8052914.1 or MCX8052334.1 or MCX8052737.1 | -
deoxyuridine:orthophosphate 2-deoxy-D-ribosyltransferase | Phosphate + Deoxyuridine ⇌ Uracil + deoxyribose-1-phosphate | cytosol | 2.4.2.1, 2.4.2.23, 2.4.2.3 | MCX8053499.1 | -
UMP:diphosphate phospho-alpha-D-ribosyltransferase | Uracil + PRPP → PPi + H+ + UMP | cytosol | 2.4.2.9 | MCX8052601.1 | -
Uridine 5'-monophosphate phosphohydrolase | H2O + UMP → Uridine + Phosphate | cytosol | 3.1.3.5 | MCX8052914.1 or MCX8052334.1 or MCX8052737.1 | -
Uridine:phosphate alpha-D-ribosyltransferase | Phosphate + Uridine ⇌ Ribose 1-phosphate + Uracil | cytosol | 2.4.2.2, 2.4.2.3 | MCX8053499.1 | -
Cytidine:orthophosphate alpha-D-ribosyltransferase | Phosphate + Cytidine ⇌ Cytosine + Ribose 1-phosphate | cytosol | 2.4.2.2 | MCX8053499.1 | -
Cytidine-5'-monophosphate phosphoribohydrolase | ribose-5-phosphate + Cytosine → H2O + CMP | cytosol | 3.2.2.10 | - | -
ATP:UMP phosphotransferase | ATP + H+ + UMP → ADP + UDP | cytosol | 2.7.4.14, 2.7.4.22, 2.7.4.4 | - | -
thymidine:phosphate deoxy-alpha-D-ribosyltransferase | Thymidine + Phosphate ⇌ Thymine + deoxyribose-1-phosphate | cytosol | 2.4.2.2, 2.4.2.4 | MCX8053499.1 | -
(S)-Dihydroorotate amidohydrolase | S-Dihydroorotate + H2O ⇌ N-Carbamoyl-L-aspartate + H+ | cytosol | 3.5.2.3 | MCX8052603.1 | -
Cytidine-5'-monophosphate phosphohydrolase | H2O + CMP → Cytidine + Phosphate | cytosol | 3.1.3.5, 3.1.3.91 | MCX8052737.1 or MCX8052914.1 or MCX8052334.1 | -
Thymidylate 5'-phosphohydrolase | dTMP + H2O → Phosphate + Thymidine | cytosol | 3.1.3.35, 3.1.3.5 | MCX8052737.1 or MCX8052914.1 or MCX8052334.1 | -
P1,P4-bis(5'-uridyl)-tetraphosphate uridylohydrolase | UppppU + H2O → UTP + H+ + UMP | cytosol | 3.6.1.17 | MCX8053792.1 | -
Uridine triphosphate pyrophosphohydrolase | H2O + UTP → PPi + 2 H+ + UMP | cytosol | 3.6.1.19, 3.6.1.8 | MCX8053220.1 | -
UTP:L-glutamine amido-ligase (ADP-forming) | H2O + ATP + L-Glutamine + UTP → ADP + Phosphate + L-Glutamate + CTP + 2 H+ | cytosol | 6.3.4.2 | MCX8052463.1 | -
UTP:ammonia ligase(ADP-forming) | ATP + NH3 + UTP → ADP + Phosphate + CTP + 2 H+ | cytosol | 6.3.4.2 | MCX8052463.1 | -
ATP:UDP phosphotransferase | ATP + UDP ⇌ ADP + UTP | cytosol | 2.7.4.6 | MCX8053406.1 | -
hydrogen-carbonate:L-glutamine amido-ligase (ADP-forming, carbamate-phosphorylating) | H2O + 2 ATP + L-Glutamine + H2CO3 → 2 ADP + Phosphate + L-Glutamate + 2 H+ + Carbamoylphosphate | cytosol | 6.3.5.5 | (MCX8053597.1 or MCX8052606.1 or MCX8053975.1) and (MCX8052605.1 or MCX8053598.1) | -
Carbamoyl-phosphate:L-aspartate carbamoyltransferase | L-Aspartate + Carbamoylphosphate → Phosphate + H+ + N-Carbamoyl-L-aspartate | cytosol | 2.1.3.2 | MCX8052602.1 | -
(S)-dihydroorotate:NAD+ oxidoreductase | NAD + S-Dihydroorotate ⇌ Orotate + NADH + H+ | cytosol | 1.3.1.14, 1.3.3.2 | MCX8052418.1 or MCX8052419.1 | -
Orotidine-5'-phosphate:diphosphate phospho-alpha-D-ribosyl-transferase | PRPP + Orotate → PPi + H+ + Orotidylic acid | cytosol | 2.4.2.10 | - | -
orotidine-5'-phosphate carboxy-lyase (UMP-forming) | Orotidylic acid + H+ → CO2 + UMP | cytosol | 4.1.1.23 | MCX8053077.1 | -
ATP:dTMP phosphotransferase | ATP + H+ + dTMP ⇌ ADP + dTDP | cytosol | 2.7.4.12, 2.7.4.13, 2.7.4.9 | MCX8052865.1 | -
ATP:dTDP phosphotransferase | ATP + dTDP ⇌ ADP + TTP | cytosol | 2.7.4.6 | MCX8053406.1 | -

Subsystem: Pyrimidine metabolism